AGORA2 Streptococcus agalactiae STIR CD 22: Miscellaneous
Organism: Streptococcus agalactiae STIR CD 22
9 reactions and 12 genes.

reaction | equation | compartment | EC | gene rule | PMID
GLYALDPP: D-Glyceraldehyde 3-phosphate phosphatase | L-arginine + Glyceraldehyde 3-phosphate <=> H+ + L-N2-(2-Carboxyethyl)arginine + phosphate | cytosol | - | WP_001226242.1 or murA [WP_000357877.1] or SAG0126_RS114085 or SAG0126_RS114200 | -
H2CO3D: Carboxylic Acid Dissociation | CO2 + H2O <=> H+ + Bicarbonate | cytosol | 4.2.1.1 | SAG0126_RS118210 or (QOR44_RS00825 [WP_000214743.1] or WP_000683374.1) | -
HMR_9520: S-Adenosyl-L-Methionine:tRNA Guanine N7-Methyltransferase; | tRNA-Containing-N7-Methylguanine + S-Adenosyl-L-homocysteine + H+ <=> tRNA-Guanine + S-Adenosyl-L-methionine | cytosol | 2.1.1.33 | WP_000670049.1 | -
OHNADOR: alcohol:NAD+ oxidoreductase | 2-Hydroxymethylnaphthalene + NAD+ <=> 2-Naphthaldehyde + H+ + NADH | cytosol | - | SAG0126_RS117565 or SAG0126_RS117570 or QOR44_RS07990 [WP_001200719.1] | -
OHOR: alcohol:NAD+ oxidoreductase | 1-Hydroxymethylnaphthalene + NAD+ <=> 1-Naphthaldehyde + H+ + NADH | cytosol | - | SAG0126_RS117565 or SAG0126_RS117570 or QOR44_RS07990 [WP_001200719.1] | -
POHNADOR: primary_alcohol:NAD+ oxidoreductase | Primary alcohol + NAD+ <=> Aldehyde + H+ + NADH | cytosol | - | SAG0126_RS117570 or QOR44_RS07990 [WP_001200719.1] or SAG0126_RS117565 | -
SOHOR: Secondary_alcohol:NAD+ oxidoreductase | Secondary alcohol + NAD+ <=> H+ + Ketone + NADH | cytosol | - | SAG0126_RS117570 or QOR44_RS07990 [WP_001200719.1] or SAG0126_RS117565 | -
r0610: CTP:D-Tagatose 6-Phosphate 1-Phosphotransferase | D-tagatofuranose 6-phosphate(2-) + CTP <=> D-tagatofuranose 1,6-bisphosphate(4-) + CDP + H+ | cytosol | - | SAG0126_RS117000 | -
r0611: ITP:D-Tagatose 6-Phosphate 1-Phosphotransferase | D-tagatofuranose 6-phosphate(2-) + ITP(3-) <=> D-tagatofuranose 1,6-bisphosphate(4-) + H+ + IDP(3-) | cytosol | - | SAG0126_RS117000 | -

Genes: WP_001226242.1, murA, SAG0126_RS114085, SAG0126_RS114200, SAG0126_RS118210, QOR44_RS00825, WP_000683374.1, WP_000670049.1, SAG0126_RS117565, SAG0126_RS117570, QOR44_RS07990, SAG0126_RS117000